Tyrosine Biosynthesis (PW300286)

Organism: Ochrobactrum anthropi ATCC 49188
Category: Metabolic
Propagated by homology from PW000806

Description
Tyrosine is one of the amino acid used in protein synthesis. The tyrosine biosynthesis pathways is connected with the chorismate biosynthesis pathway. Chorismate biosynthesis produce the chorismate, which can further be converted to prephenate by T-protein. Combined with cofactor, NAD, prephenate has been further converted to 4-Hydroxyphenylpyruvic acid by T-protein with generated NADH and carbon dioxide. Tyrosine aminotransferase catalyzes 4-Hydroxyphenylpyruvic acid to tyrosine, and also converts glutamic acid to oxoglutaric acid. Tyrosine will be further catalyzed into various molecules such as 2-iminoacetate, p-Cresol, 5'Deoxyadenosine and L-Methionine; or it will be exported from cell via the lysine exporter.